S1SBMLmodel (Benjamin-Reyes-S/MitoCore-curation-workflow): Tyrosine degradation
Organism: Homo sapiens
6 reactions and 8 genes.

- 2-Oxoglutarate + L-Tyrosine <=> 3-(4-Hydroxyphenyl)pyruvate + L-Glutamate in the cytosol. TYRTA L-Tyrosine + 2-Oxoglutarate --> 3-(4-Hydroxyphenyl)pyruvate + L-Glutamate (EC 2.6.1.1, 2.6.1.5, 2.6.1.27, 2.6.1.42, 2.6.1.57, 2.6.1.9), encoded by GOT1 or GOT2 or TAT.
- Oxygen + 3-(4-Hydroxyphenyl)pyruvate => CO2 + Homogentisate in the cytosol. 34HPPOR 3-(4-Hydroxyphenyl)pyruvate + Oxygen --> Homogentisate + CO2 (EC 1.13.11.27), encoded by HPD.
- Oxygen + Homogentisate => H + 4-Maleylacetoacetate in the cytosol. HGNTOR Homogentisate + Oxygen --> 4-Maleylacetoacetate (EC 1.13.11.5), encoded by HGD.
- 4-Maleylacetoacetate => 4-Fumarylacetoacetate in the cytosol. MACACI 4-Maleylacetoacetate --> 4-Fumarylacetoacetate (EC 5.2.1.2), encoded by GSTZ1.
- H2O + 4-Fumarylacetoacetate => H + Acetoacetate + Fumarate in the cytosol. FUMAC 4-Fumarylacetoacetate + H2O --> Acetoacetate + Fumarate (EC 3.7.1.2), encoded by FAH.
- L-Tyrosine + H2O + Oxygen => Ammonia + Hydrogen peroxide + 3-(4-Hydroxyphenyl)pyruvate in the cytosol. TYRTB MitoCore L-Tyrosine + H2O + Oxygen --> 3-(4-Hydroxyphenyl)pyruvate + Ammonia + Hydrogen peroxide (EC 1.4.3.2), encoded by IL4I1.